One subsystem of Path2Models BMID000000142364, a genome-scale metabolic model of Helicobacter pylori SNT49: 2 reactions and 2 genes.
The model assigns no subsystems; reactions are grouped by the KEGG pathway of their KEGG reaction, so a group may be only a fragment of its pathway. Arrows are two-way because the pipeline did not curate directions.

reaction | equation | compartment | EC | gene rule | PMID
D-alanine:D-alanine ligase (ADP-forming) | H(+) + D-alanyl-D-alanine + ADP + phosphate <-> 2 D-alanine zwitterion + ATP | intracellular | 6.3.2.4 | HPSNT_03815 | -
alanine racemase | D-alanine zwitterion <-> L-alanine zwitterion | intracellular | 5.1.1.1 | HPSNT_04875 | -

Subsystem: D-Alanine metabolism